iYL1228 strain model KP6973: Pentose Phosphate Pathway
Organism: Klebsiella pneumoniae strain KP6973
10 reactions and 12 genes.

1. Glucose 6-phosphate dehydrogenase (G6PDH2r), EC 1.1.1.363, 1.1.1.49
   D-Glucose 6-phosphate + NADP+ ⇌ 6-phospho-D-glucono-1,5-lactone + H+ + NADPH  (cytosol)
   Genes: zwf

2. 6-phosphogluconolactonase (PGL), EC 3.1.1.31
   6-phospho-D-glucono-1,5-lactone + H2O → 6-Phospho-D-gluconate + H+  (cytosol)
   Genes: ybhE

3. 6-phosphogluconate dehydratase (EDD), EC 4.2.1.12
   6-Phospho-D-gluconate → 2-Dehydro-3-deoxy-D-gluconate 6-phosphate + H2O  (cytosol)
   Genes: edd

4. 2-dehydro-3-deoxy-phosphogluconate aldolase (EDA), EC 4.1.2.14, 4.1.2.55
   2-Dehydro-3-deoxy-D-gluconate 6-phosphate → Glyceraldehyde 3-phosphate + Pyruvate  (cytosol)
   Genes: eda

5. Transaldolase (TALA), EC 2.2.1.2
   Glyceraldehyde 3-phosphate + Sedoheptulose 7-phosphate ⇌ D-Erythrose 4-phosphate + D-Fructose 6-phosphate  (cytosol)
   Genes: talA or talA or talB

6. Transketolase (TKT2), EC 2.2.1.1
   D-Erythrose 4-phosphate + D-Xylulose 5-phosphate ⇌ D-Fructose 6-phosphate + Glyceraldehyde 3-phosphate  (cytosol)
   Genes: tktB or tktA or tktA

7. Transketolase (TKT1), EC 2.2.1.1
   Alpha-D-Ribose 5-phosphate + D-Xylulose 5-phosphate ⇌ Glyceraldehyde 3-phosphate + Sedoheptulose 7-phosphate  (cytosol)
   Genes: tktA or tktA or tktB

8. Phosphogluconate dehydrogenase (GND), EC 1.1.1.351, 1.1.1.44
   6-Phospho-D-gluconate + NADP+ → CO2 + NADPH + D-Ribulose 5-phosphate  (cytosol)
   Genes: gnd

9. Ribulose 5-phosphate 3-epimerase (RPE), EC 5.1.3.1
   D-Ribulose 5-phosphate ⇌ D-Xylulose 5-phosphate  (cytosol)
   Genes: rpe

10. Ribose-5-phosphate isomerase (RPI), EC 5.3.1.6
   Alpha-D-Ribose 5-phosphate ⇌ D-Ribulose 5-phosphate  (cytosol)
   Genes: KPN_01125 or rpiA